Glycerophospholipid metabolism in Erysipelotrichaceae nov ERR2221179 (part 1 of 2)
Subsystem of AGORA2 Erysipelotrichaceae nov ERR2221179, a genome-scale metabolic model of Erysipelotrichaceae nov ERR2221179, version 2.01. It holds 165 reactions and 21 genes.

- 14-methyl-hexa-decanoyl-ACP + Coenzyme A <-> acyl carrier protein + fa12coa,Anteiso-C17:0 CoA Anteisoheptadecanoyl-CoA in the cytosol. 14-methyl-hexa-decanoyl-ACP[acyl-carrier-protein] transferase (EC 2.3.1.180), encoded by ERR2221179.contigs.RAST.CDS.1405. MetaNetX MNXR53361.
- 2-methylbutanoyl-CoA(4-) + acyl carrier protein <-> 2-methylbutanoyl-ACP,2-methylbutyryl-ACP + Coenzyme A in the cytosol. 2-methylbutanoyl-CoA[acyl-carrier-protein] transferase (EC 2.3.1.180), encoded by ERR2221179.contigs.RAST.CDS.1405. MetaNetX MNXR53357.
- 12-methyl-tetra-decanoyl-ACP + Coenzyme A <-> acyl carrier protein + fa4coa,Anteiso-C15:0 CoA Anteisopentadecanoyl-CoA in the cytosol. 12-methyl-tetra-decanoyl-ACP[acyl-carrier-protein] transferase (EC 2.3.1.180), encoded by ERR2221179.contigs.RAST.CDS.1405. MetaNetX MNXR53360.
- acyl carrier protein + isobutyryl-CoA(4-) <-> 2-methylpropionyl-ACP,isobutyryl-ACP + Coenzyme A in the cytosol. 2-methylpropionyl-CoA[acyl-carrier-protein] transferase (EC 2.3.1.180), encoded by ERR2221179.contigs.RAST.CDS.1405. MetaNetX MNXR53359.
- 14-methyl-pentadecanoyl-ACP + Coenzyme A <-> acyl carrier protein + fa6coa,Iso-C16:0 CoA Isohexadecanoyl-CoA in the cytosol. 14-methyl-pentadecanoyl-ACP[acyl-carrier-protein] transferase (EC 2.3.1.180), encoded by ERR2221179.contigs.RAST.CDS.1405. MetaNetX MNXR53365.
- 15-methyl-hexa-decanoyl-ACP + Coenzyme A <-> acyl carrier protein + fa11coa, Iso-C17:0 CoA Isoheptadecanoyl-CoA in the cytosol. 15-methyl-hexa-decanoyl-ACP[acyl-carrier-protein] transferase (EC 2.3.1.180), encoded by ERR2221179.contigs.RAST.CDS.1405. MetaNetX MNXR53363.
- 13-methyl-tetra-decanoyl-ACP + Coenzyme A <-> acyl carrier protein + fa3coa,Iso-C15:0 CoA Isopentadecanoyl-CoA in the cytosol. 13-methyl-tetra-decanoyl-ACP[acyl-carrier-protein] transferase (EC 2.3.1.180), encoded by ERR2221179.contigs.RAST.CDS.1405. MetaNetX MNXR53362.
- 12-methyl-tridecanoyl-ACP + Coenzyme A <-> acyl carrier protein + fa1coa,Iso-C14:0 CoA Isotetradecanoyl-CoA in the cytosol. 12-methyl-tridecanoyl-ACP[acyl-carrier-protein] transferase (EC 2.3.1.180), encoded by ERR2221179.contigs.RAST.CDS.1405. MetaNetX MNXR53364.
- acyl carrier protein + Isovaleryl-CoA <-> 3-methylbutanoyl-ACP,isovaleryl-ACP + Coenzyme A in the cytosol. 3-methylbutanoyl-CoA[acyl-carrier-protein] transferase (EC 2.3.1.180), encoded by ERR2221179.contigs.RAST.CDS.1405. MetaNetX MNXR53358.
- Coenzyme A + Palmitoyl-ACP (n-C16:0ACP) <-> acyl carrier protein + Palmitoyl-CoA (n-C16:0CoA) in the cytosol. hexadecanoyl-ACP[acyl-carrier-protein] transferase (EC 2.3.1.180), encoded by ERR2221179.contigs.RAST.CDS.1405. MetaNetX MNXR78083.
- Coenzyme A + Octadecanoyl-ACP (n-C18:0ACP) <-> acyl carrier protein + Stearoyl-CoA (n-C18:0CoA) in the cytosol. stearyl-ACP[acyl-carrier-protein] transferase (EC 2.3.1.180), encoded by ERR2221179.contigs.RAST.CDS.1405. MetaNetX MNXR53368.
- Coenzyme A + Myristoyl-ACP (n-C14:0ACP) <-> acyl carrier protein + Tetradecanoyl-CoA (n-C14:0CoA) in the cytosol. tetradecanoyl-ACP[acyl-carrier-protein] transferase (EC 2.3.1.180), encoded by ERR2221179.contigs.RAST.CDS.1405. MetaNetX MNXR53366.
- 1-tetradecanoyl-sn-glycerol 3-phosphate + Tetradecanoyl-CoA (n-C14:0CoA) -> Coenzyme A + 1,2-ditetradecanoyl-sn-glycerol 3-phosphate in the cytosol. myristoyl-1-acylglycerol-3-phosphate O-acyltransferase (EC 2.3.1.51), encoded by ERR2221179.contigs.RAST.CDS.1729. MetaNetX MNXR94333.
- CTP + proton + 1,2-ditetradecanoyl-sn-glycerol 3-phosphate -> CDP-1,2-ditetradecanoylglycerol + Diphosphate in the cytosol. CDP-diacylglycerol synthetase (n-C14:0) (EC 2.7.7.41), encoded by ERR2221179.contigs.RAST.CDS.2367. MetaNetX MNXR82152.
- CDP-1,2-ditetradecanoylglycerol + Glycerol 3-phosphate -> CMP + proton + Phosphatidylglycerophosphate (ditetradecanoyl, n-C14:0) in the cytosol. Phosphatidylglycerol synthase (n-C14:0) (EC 2.7.8.5), encoded by ERR2221179.contigs.RAST.CDS.2651 or ERR2221179.contigs.RAST.CDS.1273 or ERR2221179.contigs.RAST.CDS.359. MetaNetX MNXR69693.
- Water + Phosphatidylglycerophosphate (ditetradecanoyl, n-C14:0) -> Phosphatidylglycerol (ditetradecanoyl, n-C14:0) + hydrogenphosphate in the cytosol. phosphatidylglycerol phosphate phosphatase (n-C14:0) (EC 3.1.3.27), encoded by ERR2221179.contigs.RAST.CDS.705 or ERR2221179.contigs.RAST.CDS.1811. MetaNetX MNXR94243.
- 2 Phosphatidylglycerol (ditetradecanoyl, n-C14:0) <-> cardiolipin (tetratetradecanoyl, n-C14:0) + Glycerol in the cytosol. myristoyl-cardiolipin synthase (EC 2.7.8.-), encoded by ERR2221179.contigs.RAST.CDS.2496. MetaNetX MNXR94338.
- 2 Phosphatidylglycerol (dihexadecanoyl, n-C16:0) <-> cardiolipin (tetrahexadecanoyl, n-C16:0) + Glycerol in the cytosol. palmitoyl-cardiolipin synthase (EC 2.7.8.-), encoded by ERR2221179.contigs.RAST.CDS.2496. MetaNetX MNXR80553.
- 2 Phosphatidylglycerol (dioctadecanoyl, n-C18:0) <-> cardiolipin (tetraoctadecanoyl, n-C18:0) + Glycerol in the cytosol. stearoyl-cardiolipin synthase (EC 2.7.8.-), encoded by ERR2221179.contigs.RAST.CDS.2496. MetaNetX MNXR80555.
- 2 Phosphatidylglycerol (12-methyl-tetradecanoyl, anteiso-C15) <-> cardiolipin (12-methyl-tetradecanoyl, anteiso-C15) + Glycerol in the cytosol. anteisopentadecanoyl-cardiolipin synthase (EC 2.7.8.-), encoded by ERR2221179.contigs.RAST.CDS.2496. MetaNetX MNXR80560.
- 2 Phosphatidylglycerol (14-methyl-hexadecanoyl, anteiso-C17) <-> cardiolipin (14-methyl-hexadecanoyl, anteiso-C17) + Glycerol in the cytosol. anteisoheptadecanoyl-cardiolipin synthase (EC 2.7.8.-), encoded by ERR2221179.contigs.RAST.CDS.2496. MetaNetX MNXR80557.
- 2 Phosphatidylglycerol (12-methyltridecanoyl, iso-C14) <-> cardiolipin (12-methyl-tridecanoyl, iso-C14) + Glycerol in the cytosol. isotetradecanoyl-cardiolipin synthase (EC 2.7.8.-), encoded by ERR2221179.contigs.RAST.CDS.2496. MetaNetX MNXR80558.
- 2 Phosphatidylglycerol (13-methyltetradecanoyl, iso-C15) <-> cardiolipin (13-methyl-tetradecanoyl, iso-C15) + Glycerol in the cytosol. isopentadecanoyl-cardiolipin synthase (EC 2.7.8.-), encoded by ERR2221179.contigs.RAST.CDS.2496. MetaNetX MNXR80559.
- 2 Phosphatidylglycerol (14-methylpentadecanoyl, iso-C16) <-> cardiolipin (14-methyl-pentadecanoyl, iso-C16) + Glycerol in the cytosol. isohexadecanoyl-cardiolipin synthase (EC 2.7.8.-), encoded by ERR2221179.contigs.RAST.CDS.2496. MetaNetX MNXR80561.
- 2 Phosphatidylglycerol (15-methyl-hexadecanoyl, iso-C17) <-> cardiolipin (15-methyl-hexadecanoyl, iso-C17) + Glycerol in the cytosol. isoheptadecanoyl-cardiolipin synthase (EC 2.7.8.-), encoded by ERR2221179.contigs.RAST.CDS.2496. MetaNetX MNXR80556.
- ATP + Glycerol -> ADP + Glycerol 3-phosphate + proton in the cytosol. Glycerol Kinase (EC 2.7.1.30), encoded by ERR2221179.contigs.RAST.CDS.304. Rhea 21647; KEGG R00847; MetaNetX MNXR100348.
- Dodecanoyl-ACP (n-C12:0ACP) + Glycerol 3-phosphate -> 1-acyl-sn-glycerol 3-phosphate(2-) + acyl carrier protein in the cytosol. glycerol-3-phosphate acyltransferase (C12:0) (EC 2.3.1.15), encoded by ERR2221179.contigs.RAST.CDS.2590 and ERR2221179.contigs.RAST.CDS.1217. MetaNetX MNXR55513.
- 1-acyl-sn-glycerol 3-phosphate(2-) + Dodecanoyl-ACP (n-C12:0ACP) -> acyl carrier protein + 1,2-didodecanoyl-sn-glycerol 3-phosphate in the cytosol. 1-tetradecanoyl-sn-glycerol 3-phosphate O-acyltransferase (n-C12:0) (EC 2.3.1.51), encoded by ERR2221179.contigs.RAST.CDS.1729. MetaNetX MNXR68311.
- CTP + proton + 1,2-didodecanoyl-sn-glycerol 3-phosphate -> CDP-1,2-didodecanoylglycerol + Diphosphate in the cytosol. CDP-diacylglycerol synthetase (n-C12:0) (EC 2.7.7.41), encoded by ERR2221179.contigs.RAST.CDS.2367. MetaNetX MNXR68647.
- CDP-1,2-didodecanoylglycerol + Glycerol 3-phosphate -> CMP + proton + Phosphatidylglycerophosphate (didodecanoyl, n-C12:0) in the cytosol. Phosphatidylglycerol synthase (n-C12:0) (EC 2.7.8.5), encoded by ERR2221179.contigs.RAST.CDS.2651 or ERR2221179.contigs.RAST.CDS.359 or ERR2221179.contigs.RAST.CDS.1273. MetaNetX MNXR69692.
- Water + Phosphatidylglycerophosphate (didodecanoyl, n-C12:0) -> Phosphatidylglycerol (didodecanoyl, n-C12:0) + hydrogenphosphate in the cytosol. phosphatidylglycerol phosphate phosphatase (n-C14:0) (EC 3.1.3.27), encoded by ERR2221179.contigs.RAST.CDS.1811 or ERR2221179.contigs.RAST.CDS.705. MetaNetX MNXR69680.
- CDP-1,2-didodecanoylglycerol + L-serine -> CMP + proton + phosphatidylserine (didodecanoyl, n-C12:0) in the cytosol. Phosphatidylserine syntase (n-C12:0) (EC 2.7.8.8), encoded by ERR2221179.contigs.RAST.CDS.1302. MetaNetX MNXR69812.
- proton + phosphatidylserine (didodecanoyl, n-C12:0) -> Carbon dioxide + phosphatidylethanolamine (didodecanoyl, n-C12:0) in the cytosol. Phosphatidylserine decarboxylase (n-C12:0) (EC 4.1.1.65), encoded by ERR2221179.contigs.RAST.CDS.1301. MetaNetX MNXR84034.
- 1-acyl-sn-glycerol 3-phosphate(2-) + Water -> laurate + Glycerol 3-phosphate + proton in the cytosol. Lysophospholipase L1 (2-acylglycerophosphotidate, n-C12:0) (EC 3.1.1.5), encoded by ERR2221179.contigs.RAST.CDS.696. MetaNetX MNXR3269.
- Glycerol 3-phosphate + Myristoyl-ACP (n-C14:0ACP) -> 1-tetradecanoyl-sn-glycerol 3-phosphate + acyl carrier protein in the cytosol. glycerol-3-phosphate acyltransferase (C14:0) (EC 2.3.1.15), encoded by ERR2221179.contigs.RAST.CDS.2590 and ERR2221179.contigs.RAST.CDS.1217. MetaNetX MNXR69065.
- 1-tetradecanoyl-sn-glycerol 3-phosphate + Myristoyl-ACP (n-C14:0ACP) -> acyl carrier protein + 1,2-ditetradecanoyl-sn-glycerol 3-phosphate in the cytosol. 1-tetradecanoyl-sn-glycerol 3-phosphate O-acyltransferase (n-C14:0) (EC 2.3.1.51), encoded by ERR2221179.contigs.RAST.CDS.1729. MetaNetX MNXR81582.
- 1-tetradecanoyl-sn-glycerol 3-phosphate + Water -> Glycerol 3-phosphate + proton + tetradecanoate (n-C14:0) in the cytosol. Lysophospholipase L1 (2-acylglycerophosphotidate, n-C14:0) (EC 3.1.1.5), encoded by ERR2221179.contigs.RAST.CDS.696. MetaNetX MNXR3270.
- Glycerol 3-phosphate + cis-tetradec-7-enoyl-[acyl-carrier protein] (n-C14:1) -> 1-tetradec-7-enoyl-sn-glycerol 3-phosphate + acyl carrier protein in the cytosol. glycerol-3-phosphate acyltransferase (C14:1) (EC 2.3.1.15), encoded by ERR2221179.contigs.RAST.CDS.1217 and ERR2221179.contigs.RAST.CDS.2590. MetaNetX MNXR69066.
- 1-tetradec-7-enoyl-sn-glycerol 3-phosphate + cis-tetradec-7-enoyl-[acyl-carrier protein] (n-C14:1) -> acyl carrier protein + 1,2-ditetradec-7-enoyl-sn-glycerol 3-phosphate in the cytosol. 1-tetradec-7-enoyl-sn-glycerol 3-phosphate O-acyltransferase (n-C14:1) (EC 2.3.1.51), encoded by ERR2221179.contigs.RAST.CDS.1729. MetaNetX MNXR68313.
- CTP + proton + 1,2-ditetradec-7-enoyl-sn-glycerol 3-phosphate -> CDP-1,2-ditetradec-7-enoylglycerol + Diphosphate in the cytosol. CDP-diacylglycerol synthetase (n-C14:1) (EC 2.7.7.41), encoded by ERR2221179.contigs.RAST.CDS.2367. MetaNetX MNXR68649.
- CDP-1,2-ditetradec-7-enoylglycerol + Glycerol 3-phosphate -> CMP + proton + Phosphatidylglycerophosphate (ditetradec-7-enoyl, n-C14:1) in the cytosol. Phosphatidylglycerol synthase (n-C14:1) (EC 2.7.8.5), encoded by ERR2221179.contigs.RAST.CDS.1273 or ERR2221179.contigs.RAST.CDS.359 or ERR2221179.contigs.RAST.CDS.2651. MetaNetX MNXR69694.
- Water + Phosphatidylglycerophosphate (ditetradec-7-enoyl, n-C14:1) -> Phosphatidylglycerol (ditetradec-7-enoyl, n-C14:1) + hydrogenphosphate in the cytosol. phosphatidylglycerol phosphate phosphatase (n-C14:1) (EC 3.1.3.27), encoded by ERR2221179.contigs.RAST.CDS.1811 or ERR2221179.contigs.RAST.CDS.705. MetaNetX MNXR94244.
- CDP-1,2-ditetradec-7-enoylglycerol + L-serine -> CMP + proton + phosphatidylserine (ditetradec-7-enoyl, n-C14:1) in the cytosol. Phosphatidylserine syntase (n-C14:1) (EC 2.7.8.8), encoded by ERR2221179.contigs.RAST.CDS.1302. MetaNetX MNXR69814.
- proton + phosphatidylserine (ditetradec-7-enoyl, n-C14:1) -> Carbon dioxide + phosphatidylethanolamine (ditetradec-7-enoyl, n-C14:1) in the cytosol. Phosphatidylserine decarboxylase (n-C14:1) (EC 4.1.1.65), encoded by ERR2221179.contigs.RAST.CDS.1301. MetaNetX MNXR94266.
- 1-tetradec-7-enoyl-sn-glycerol 3-phosphate + Water -> Glycerol 3-phosphate + proton + tetradecenoate (n-C14:1) in the cytosol. Lysophospholipase L1 (2-acylglycerophosphotidate, n-C14:1) (EC 3.1.1.5), encoded by ERR2221179.contigs.RAST.CDS.696. MetaNetX MNXR69333.
- Glycerol 3-phosphate + Palmitoyl-ACP (n-C16:0ACP) -> 1-hexadecanoyl-sn-glycerol 3-phosphate + acyl carrier protein in the cytosol. glycerol-3-phosphate acyltransferase (C16:0) (EC 2.3.1.15), encoded by ERR2221179.contigs.RAST.CDS.2590 and ERR2221179.contigs.RAST.CDS.1217. MetaNetX MNXR69067.
- 1-hexadecanoyl-sn-glycerol 3-phosphate + Palmitoyl-CoA (n-C16:0CoA) -> Coenzyme A + 1,2-dihexadecanoyl-sn-glycerol 3-phosphate in the cytosol. palmitoyl-1-acylglycerol-3-phosphate O-acyltransferase (EC 2.3.1.51), encoded by ERR2221179.contigs.RAST.CDS.1729. MetaNetX MNXR94332.
- CTP + proton + 1,2-dihexadecanoyl-sn-glycerol 3-phosphate -> CDP-1,2-dihexadecanoylglycerol + Diphosphate in the cytosol. CDP-diacylglycerol synthetase (n-C16:0) (EC 2.7.7.41), encoded by ERR2221179.contigs.RAST.CDS.2367. MetaNetX MNXR82153.
- CDP-1,2-dihexadecanoylglycerol + Glycerol 3-phosphate -> CMP + proton + Phosphatidylglycerophosphate (dihexadecanoyl, n-C16:0) in the cytosol. Phosphatidylglycerol synthase (n-C16:0) (EC 2.7.8.5), encoded by ERR2221179.contigs.RAST.CDS.2651 or ERR2221179.contigs.RAST.CDS.1273 or ERR2221179.contigs.RAST.CDS.359. MetaNetX MNXR69695.
- Water + Phosphatidylglycerophosphate (dihexadecanoyl, n-C16:0) -> Phosphatidylglycerol (dihexadecanoyl, n-C16:0) + hydrogenphosphate in the cytosol. phosphatidylglycerol phosphate phosphatase (n-C16:0) (EC 3.1.3.27), encoded by ERR2221179.contigs.RAST.CDS.705 or ERR2221179.contigs.RAST.CDS.1811. MetaNetX MNXR69683.
- CDP-1,2-dihexadecanoylglycerol + L-serine -> CMP + proton + phosphatidylserine (dihexadecanoyl, n-C16:0) in the cytosol. Phosphatidylserine syntase (n-C16:0) (EC 2.7.8.8), encoded by ERR2221179.contigs.RAST.CDS.1302. MetaNetX MNXR69815.
- proton + phosphatidylserine (dihexadecanoyl, n-C16:0) -> Carbon dioxide + phosphatidylethanolamine (dihexadecanoyl, n-C16:0) in the cytosol. Phosphatidylserine decarboxylase (n-C16:0) (EC 4.1.1.65), encoded by ERR2221179.contigs.RAST.CDS.1301. MetaNetX MNXR69804.
- 1-hexadecanoyl-sn-glycerol 3-phosphate + Palmitoyl-ACP (n-C16:0ACP) -> acyl carrier protein + 1,2-dihexadecanoyl-sn-glycerol 3-phosphate in the cytosol. 1-hexadecanoyl-sn-glycerol 3-phosphate O-acyltransferase (n-C16:0) (EC 2.3.1.51), encoded by ERR2221179.contigs.RAST.CDS.1729. MetaNetX MNXR81583.
- 1-hexadecanoyl-sn-glycerol 3-phosphate + Water -> Glycerol 3-phosphate + proton + Hexadecanoate (n-C16:0) in the cytosol. Lysophospholipase L1 (2-acylglycerophosphotidate, n-C16:0) (EC 3.1.1.5), encoded by ERR2221179.contigs.RAST.CDS.696. MetaNetX MNXR69334.
- Glycerol 3-phosphate + cis-hexadec-9-enoyl-[acyl-carrier protein] (n-C16:1) -> 1-hexadec-9-enoyl-sn-glycerol 3-phosphate + acyl carrier protein in the cytosol. glycerol-3-phosphate acyltransferase (C16:1) (EC 2.3.1.15), encoded by ERR2221179.contigs.RAST.CDS.1217 and ERR2221179.contigs.RAST.CDS.2590. MetaNetX MNXR82925.
- 1-hexadec-9-enoyl-sn-glycerol 3-phosphate + cis-hexadec-9-enoyl-[acyl-carrier protein] (n-C16:1) -> acyl carrier protein + 1,2-dihexadec-9-enoyl-sn-glycerol 3-phosphate in the cytosol. 1-hexadec-7-enoyl-sn-glycerol 3-phosphate O-acyltransferase (n-C16:1) (EC 2.3.1.51), encoded by ERR2221179.contigs.RAST.CDS.1729. MetaNetX MNXR81585.
- CTP + proton + 1,2-dihexadec-9-enoyl-sn-glycerol 3-phosphate -> CDP-1,2-dihexadec-9-enoylglycerol + Diphosphate in the cytosol. CDP-diacylglycerol synthetase (n-C16:1) (EC 2.7.7.41), encoded by ERR2221179.contigs.RAST.CDS.2367. MetaNetX MNXR68652.
- CDP-1,2-dihexadec-9-enoylglycerol + Glycerol 3-phosphate -> CMP + proton + Phosphatidylglycerophosphate (dihexadec-9-enoyl, n-C16:1) in the cytosol. Phosphatidylglycerol synthase (n-C16:1) (EC 2.7.8.5), encoded by ERR2221179.contigs.RAST.CDS.2651 or ERR2221179.contigs.RAST.CDS.1273 or ERR2221179.contigs.RAST.CDS.359. MetaNetX MNXR69697.
- Water + Phosphatidylglycerophosphate (dihexadec-9-enoyl, n-C16:1) -> Phosphatidylglycerol (dihexadec-9-enoyl, n-C16:1) + hydrogenphosphate in the cytosol. phosphatidylglycerol phosphate phosphatase (n-C16:1) (EC 3.1.3.27), encoded by ERR2221179.contigs.RAST.CDS.1811 or ERR2221179.contigs.RAST.CDS.705. MetaNetX MNXR69685.
- CDP-1,2-dihexadec-9-enoylglycerol + L-serine -> CMP + proton + phosphatidylserine (dihexadec-9-enoyl, n-C16:1) in the cytosol. Phosphatidylserine syntase (n-C16:1) (EC 2.7.8.8), encoded by ERR2221179.contigs.RAST.CDS.1302. MetaNetX MNXR69816.
- proton + phosphatidylserine (dihexadec-9-enoyl, n-C16:1) -> Carbon dioxide + phosphatidylethanolamine (dihexadec-9enoyl, n-C16:1) in the cytosol. Phosphatidylserine decarboxylase (n-C16:1) (EC 4.1.1.65), encoded by ERR2221179.contigs.RAST.CDS.1301. MetaNetX MNXR84036.
- 1-hexadec-9-enoyl-sn-glycerol 3-phosphate + Water -> Glycerol 3-phosphate + proton + Hexadecenoate (n-C16:1) in the cytosol. Lysophospholipase L1 (2-acylglycerophosphotidate, n-C16:1) (EC 3.1.1.5), encoded by ERR2221179.contigs.RAST.CDS.696. MetaNetX MNXR80380.
- Glycerol 3-phosphate + Octadecanoyl-ACP (n-C18:0ACP) -> 1-octadecanoyl-sn-glycerol 3-phosphate + acyl carrier protein in the cytosol. glycerol-3-phosphate acyltransferase (C18:0) (EC 2.3.1.15), encoded by ERR2221179.contigs.RAST.CDS.2590 and ERR2221179.contigs.RAST.CDS.1217. MetaNetX MNXR82926.
- 1-octadecanoyl-sn-glycerol 3-phosphate + Stearoyl-CoA (n-C18:0CoA) -> Coenzyme A + 1,2-dioctadecanoyl-sn-glycerol 3-phosphate in the cytosol. stearoyl-1-acylglycerol-3-phosphate O-acyltransferase (EC 2.3.1.51), encoded by ERR2221179.contigs.RAST.CDS.1729. MetaNetX MNXR94334.
- CTP + proton + 1,2-dioctadecanoyl-sn-glycerol 3-phosphate -> CDP-1,2-dioctadecanoylglycerol + Diphosphate in the cytosol. CDP-diacylglycerol synthetase (n-C18:0) (EC 2.7.7.41), encoded by ERR2221179.contigs.RAST.CDS.2367. MetaNetX MNXR82154.
- CDP-1,2-dioctadecanoylglycerol + Glycerol 3-phosphate -> CMP + proton + Phosphatidylglycerophosphate (dioctadecanoyl, n-C18:0) in the cytosol. Phosphatidylglycerol synthase (n-C18:0) (EC 2.7.8.5), encoded by ERR2221179.contigs.RAST.CDS.1273 or ERR2221179.contigs.RAST.CDS.359 or ERR2221179.contigs.RAST.CDS.2651. MetaNetX MNXR69698.
- Water + Phosphatidylglycerophosphate (dioctadecanoyl, n-C18:0) -> Phosphatidylglycerol (dioctadecanoyl, n-C18:0) + hydrogenphosphate in the cytosol. phosphatidylglycerol phosphate phosphatase (n-C18:0) (EC 3.1.3.27), encoded by ERR2221179.contigs.RAST.CDS.705 or ERR2221179.contigs.RAST.CDS.1811. MetaNetX MNXR69686.
- CDP-1,2-dioctadecanoylglycerol + L-serine -> CMP + proton + phosphatidylserine (dioctadecanoyl, n-C18:0) in the cytosol. Phosphatidylserine syntase (n-C18:0) (EC 2.7.8.8), encoded by ERR2221179.contigs.RAST.CDS.1302. MetaNetX MNXR69817.
- proton + phosphatidylserine (dioctadecanoyl, n-C18:0) -> Carbon dioxide + phosphatidylethanolamine (dioctadecanoyl, n-C18:0) in the cytosol. Phosphatidylserine decarboxylase (n-C18:0) (EC 4.1.1.65), encoded by ERR2221179.contigs.RAST.CDS.1301. MetaNetX MNXR69806.
- 1-octadecanoyl-sn-glycerol 3-phosphate + Octadecanoyl-ACP (n-C18:0ACP) -> acyl carrier protein + 1,2-dioctadecanoyl-sn-glycerol 3-phosphate in the cytosol. 1-octadecanoyl-sn-glycerol 3-phosphate O-acyltransferase (n-C18:0) (EC 2.3.1.51), encoded by ERR2221179.contigs.RAST.CDS.1729. MetaNetX MNXR81586.
- 1-octadecanoyl-sn-glycerol 3-phosphate + Water -> Glycerol 3-phosphate + proton + octadecanoate (n-C18:0) in the cytosol. Lysophospholipase L1 (2-acylglycerophosphotidate, n-C18:0) (EC 3.1.1.5), encoded by ERR2221179.contigs.RAST.CDS.696. MetaNetX MNXR69336.
- Glycerol 3-phosphate + cis-octadec-11-enoyl-[acyl-carrier protein] (n-C18:1) -> 1-octadec-11-enoyl-sn-glycerol 3-phosphate + acyl carrier protein in the cytosol. glycerol-3-phosphate acyltransferase (C18:1) (EC 2.3.1.15), encoded by ERR2221179.contigs.RAST.CDS.1217 and ERR2221179.contigs.RAST.CDS.2590. MetaNetX MNXR82928.
- 1-octadec-11-enoyl-sn-glycerol 3-phosphate + cis-octadec-11-enoyl-[acyl-carrier protein] (n-C18:1) -> acyl carrier protein + 1,2-dioctadec-11-enoyl-sn-glycerol 3-phosphate in the cytosol. 1-octadec-7-enoyl-sn-glycerol 3-phosphate O-acyltransferase (n-C18:1) (EC 2.3.1.51), encoded by ERR2221179.contigs.RAST.CDS.1729. MetaNetX MNXR81588.
- CTP + proton + 1,2-dioctadec-11-enoyl-sn-glycerol 3-phosphate -> CDP-1,2-dioctadec-11-enoylglycerol + Diphosphate in the cytosol. CDP-diacylglycerol synthetase (n-C18:1) (EC 2.7.7.41), encoded by ERR2221179.contigs.RAST.CDS.2367. MetaNetX MNXR68654.
- CDP-1,2-dioctadec-11-enoylglycerol + Glycerol 3-phosphate -> CMP + proton + Phosphatidylglycerophosphate (dioctadec-11-enoyl, n-C18:1) in the cytosol. Phosphatidylglycerol synthase (n-C18:1) (EC 2.7.8.5), encoded by ERR2221179.contigs.RAST.CDS.2651 or ERR2221179.contigs.RAST.CDS.1273 or ERR2221179.contigs.RAST.CDS.359. MetaNetX MNXR69699.
- Water + Phosphatidylglycerophosphate (dioctadec-11-enoyl, n-C18:1) -> Phosphatidylglycerol (dioctadec-11-enoyl, n-C18:1) + hydrogenphosphate in the cytosol. phosphatidylglycerol phosphate phosphatase (n-C18:1) (EC 3.1.3.27), encoded by ERR2221179.contigs.RAST.CDS.705 or ERR2221179.contigs.RAST.CDS.1811. MetaNetX MNXR69687.
- CDP-1,2-dioctadec-11-enoylglycerol + L-serine -> CMP + proton + phosphatidylserine (dioctadec-11-enoyl, n-C18:1) in the cytosol. Phosphatidylserine syntase (n-C18:1) (EC 2.7.8.8), encoded by ERR2221179.contigs.RAST.CDS.1302. MetaNetX MNXR69818.
- proton + phosphatidylserine (dioctadec-11-enoyl, n-C18:1) -> Carbon dioxide + phosphatidylethanolamine (dioctadec-11-enoyl, n-C18:1) in the cytosol. Phosphatidylserine decarboxylase (n-C18:1) (EC 4.1.1.65), encoded by ERR2221179.contigs.RAST.CDS.1301. MetaNetX MNXR69807.
- 1-octadec-11-enoyl-sn-glycerol 3-phosphate + Water -> Glycerol 3-phosphate + proton + octadecenoate (n-C18:1) in the cytosol. Lysophospholipase L1 (2-acylglycerophosphotidate, n-C18:1) (EC 3.1.1.5), encoded by ERR2221179.contigs.RAST.CDS.696. MetaNetX MNXR69337.
- fa4coa,Anteiso-C15:0 CoA Anteisopentadecanoyl-CoA + Glycerol 3-phosphate + proton -> 1-anteisopentadecanoyl-sn-glycerol 3-phosphate (12-methyl-tetradecanoyl, anteiso-C15) + Coenzyme A in the cytosol. anteisopentadecanoyl-glycerol-3-phosphate O-acyltransferase (EC 2.3.1.15), encoded by ERR2221179.contigs.RAST.CDS.2590 and ERR2221179.contigs.RAST.CDS.1217. MetaNetX MNXR28666.
- 1-anteisopentadecanoyl-sn-glycerol 3-phosphate (12-methyl-tetradecanoyl, anteiso-C15) + fa4coa,Anteiso-C15:0 CoA Anteisopentadecanoyl-CoA -> Coenzyme A + proton + 1,2-dianteisopentadecanoyl-sn-glycerol 3-phosphate (12-methyl-tetradecanoyl, anteiso-C15) in the cytosol. anteisopentadecanoyl-1-acylglycerol-3-phosphate O-acyltransferase (EC 2.3.1.51), encoded by ERR2221179.contigs.RAST.CDS.1729. MetaNetX MNXR28675.
- CTP + proton + 1,2-dianteisopentadecanoyl-sn-glycerol 3-phosphate (12-methyl-tetradecanoyl, anteiso-C15) -> CDP-1,2-dianteisopentadecanoylglycerol (12-methyl-tetradecanoyl, anteiso-C15) + Diphosphate in the cytosol. anteisopentadecanoyl-phosphatidate cytidylyltransferase (EC 2.7.7.41), encoded by ERR2221179.contigs.RAST.CDS.2367. MetaNetX MNXR80505.
- CDP-1,2-dianteisopentadecanoylglycerol (12-methyl-tetradecanoyl, anteiso-C15) + Glycerol 3-phosphate -> CMP + proton + Phosphatidylglycerophosphate (12-methyl-tetradecanoyl, anteiso-C15) in the cytosol. anteisopentadecanoyl-CDPdiacylglycerolsn-glycerol-3-phosphate 3-phosphatidyltransferase (EC 2.7.8.5), encoded by ERR2221179.contigs.RAST.CDS.2651 or ERR2221179.contigs.RAST.CDS.1273 or ERR2221179.contigs.RAST.CDS.359. MetaNetX MNXR28720.
- Water + Phosphatidylglycerophosphate (12-methyl-tetradecanoyl, anteiso-C15) -> Phosphatidylglycerol (12-methyl-tetradecanoyl, anteiso-C15) + hydrogenphosphate in the cytosol. anteisopentadecanoyl-Phosphatidylglycerophosphate phosphohydrolase (EC 3.1.3.27), encoded by ERR2221179.contigs.RAST.CDS.1811 or ERR2221179.contigs.RAST.CDS.705. MetaNetX MNXR28726.
- CDP-1,2-dianteisopentadecanoylglycerol (12-methyl-tetradecanoyl, anteiso-C15) + L-serine -> CMP + proton + Phosphatidylserine (12-methyl-tetradecanoyl, anteiso-C15) in the cytosol. anteisopentadecanoyl-CDPdiacylglycerol-serine O-phosphatidyltransferase (EC 2.7.8.8), encoded by ERR2221179.contigs.RAST.CDS.1302. MetaNetX MNXR28687.
- proton + Phosphatidylserine (12-methyl-tetradecanoyl, anteiso-C15) -> Carbon dioxide + Phosphatidylethanolamine (12-methyl-tetradecanoyl, anteiso-C15) in the cytosol. anteisopentadecanoyl-phosphatidylserine decarboxylase (EC 4.1.1.65), encoded by ERR2221179.contigs.RAST.CDS.1301. MetaNetX MNXR28693.